Achromobacter xylosoxidans GCA_001558915.2 (cristalzucsd/Achromobacter_xylosoxidans): Tyrosine, Tryptophan, and Phenylalanine Metabolism
Organism: Achromobacter xylosoxidans
22 reactions and 41 genes.
The model file names no subsystems; reactions are grouped by the subsystem or pathway that their identifiers have in BiGG, VMH, KEGG or MetaCyc, so a group may be only a fragment of its pathway.

1. 3-deoxy-D-arabino-heptulosonate 7-phosphate synthetase, EC 2.5.1.54
   Phosphoenolpyruvate + D-Erythrose 4-phosphate + H2O => Phosphate + 2-Dehydro-3-deoxy-D-arabino-heptonate 7-phosphate  (cytoplasm)
   Genes: G_AMG47493__46__1 or G_AMG46703__46__1

2. 3-dehydroquinate synthase, EC 4.2.3.4
   2-Dehydro-3-deoxy-D-arabino-heptonate 7-phosphate => Phosphate + 3-Dehydroquinate  (cytoplasm)
   Genes: G_AVC42546__46__1

3. 3-dehydroquinate dehydratase, irreversible, EC 4.2.1.10
   3-Dehydroquinate => 3-Dehydroshikimate + H2O  (cytoplasm)
   Genes: G_AMG43750__46__1

4. Shikimate dehydrogenase, EC 1.1.1.25, 1.1.1.282
   H+ + 3-Dehydroshikimate + NADPH <=> Shikimate + NADP+  (cytoplasm)
   Genes: G_AMG43758__46__1 or G_AMG43758__46__1 or G_AMG45918__46__1 or G_AMG44624__46__1

5. Shikimate kinase, EC 2.7.1.71
   Shikimate + ATP => H+ + ADP + Shikimate 5-phosphate  (cytoplasm)
   Genes: G_AMG44342__46__1

6. 3-phosphoshikimate 1-carboxyvinyltransferase, EC 2.5.1.19
   Phosphoenolpyruvate + Shikimate 5-phosphate <=> Phosphate + 5-O-(1-Carboxyvinyl)-3-phosphoshikimate  (cytoplasm)
   Genes: G_AMG47632__46__1

7. Chorismate synthase, EC 4.2.3.5
   5-O-(1-Carboxyvinyl)-3-phosphoshikimate => Phosphate + Chorismate  (cytoplasm)
   Genes: G_AMG47382__46__1

8. Anthranilate synthase, EC 4.1.3.27
   Chorismate + L-Glutamine => H+ + L-Glutamate + Anthranilate + Pyruvate  (cytoplasm)
   Genes: G_AMG43951__46__1 and (G_AVC42486__46__1 or G_AVC42486__46__1 or G_AVC42486__46__1)

9. Anthranilate phosphoribosyltransferase, EC 2.4.2.18
   Anthranilate + 5-Phospho-alpha-D-ribose 1-diphosphate => N-(5-Phospho-D-ribosyl)anthranilate + Diphosphate  (cytoplasm)
   Genes: G_AMG43952__46__1

10. Phosphoribosylanthranilate isomerase (irreversible), EC 5.3.1.24
   N-(5-Phospho-D-ribosyl)anthranilate => 1-(2-Carboxyphenylamino)-1-deoxy-D-ribulose 5-phosphate  (cytoplasm)
   Genes: G_AMG47366__46__2 or G_AMG47366__46__2

11. Indole-3-glycerol-phosphate synthase, EC 4.1.1.48
   H+ + 1-(2-Carboxyphenylamino)-1-deoxy-D-ribulose 5-phosphate => C'-(3-Indolyl)-glycerol 3-phosphate + H2O + CO2  (cytoplasm)
   Genes: G_AMG43953__46__1

12. Tryptophan synthase (indoleglycerol phosphate), EC 4.1.2.8, 4.2.1.20
   C'-(3-Indolyl)-glycerol 3-phosphate => Glyceraldehyde 3-phosphate + Indole  (cytoplasm)
   Genes: (G_AVC42878__46__1 or G_AMG47771__46__1) and (G_AMG47770__46__1 or G_AMG46274__46__1)

13. Tryptophanase (L-tryptophan), EC 4.1.99.1
   L-Tryptophan + H2O <=> Ammonium + Indole + Pyruvate  (cytoplasm)
   Genes: G_AMG47593__46__1

14. Tryptophan synthase (indole), EC 4.2.1.122, 4.2.1.20
   L-Serine + Indole => L-Tryptophan + H2O  (cytoplasm)
   Genes: (G_AMG47771__46__1 or G_AVC42878__46__1) and (G_AMG47770__46__1 or G_AMG46274__46__1)

15. Tryptophan synthase (indoleglycerol phosphate), EC 4.2.1.20
   L-Serine + C'-(3-Indolyl)-glycerol 3-phosphate => Glyceraldehyde 3-phosphate + L-Tryptophan + H2O  (cytoplasm)
   Genes: (G_AMG47771__46__1 or G_AVC42878__46__1) and (G_AMG47770__46__1 or G_AMG46274__46__1)

16. Phenylalanine transaminase, EC 2.6.1.57, 2.6.1.5, 2.6.1.9, 2.6.1.1
   2-Oxoglutarate + L-Phenylalanine <=> Phenylpyruvate + L-Glutamate  (cytoplasm)
   Genes: G_AMG44154__46__1 or G_AMG43766__46__1 or G_AMG43415__46__1 or G_AMG47253__46__1 or G_AMG46953__46__1 or G_AVC43034__46__1 or G_AVC43034__46__1 or G_AMG46505__46__2 or G_AMG46237__46__1 or G_AMG46034__46__2 or G_AMG45943__46__1 or G_AMG48057__46__2 or G_AMG48057__46__2 or G_AMG44508__46__1 or G_AMG44257__46__1 or G_AMG47634__46__1 or G_AMG46219__46__1 or G_AVC42508__46__1 or G_AVC42741__46__1

17. Tyrosine transaminase, EC 2.6.1.57, 2.6.1.5, 2.6.1.9, 2.6.1.1
   2-Oxoglutarate + L-Tyrosine <=> 3-(4-Hydroxyphenyl)pyruvate + L-Glutamate  (cytoplasm)
   Genes: G_AMG46219__46__1 or G_AMG43432__46__1

18. Prephenate dehydratase, EC 4.2.1.91, 4.2.1.51
   H+ + Prephenate <=> Phenylpyruvate + H2O + CO2  (cytoplasm)
   Genes: G_AMG46323__46__1

19. Chorismate mutase, EC 5.4.99.5
   Chorismate => Prephenate  (cytoplasm)
   Genes: G_AMG47635__46__1

20. Prephenate dehydrogenase, EC 1.3.1.12
   NAD+ + Prephenate => 3-(4-Hydroxyphenyl)pyruvate + NADH + CO2  (cytoplasm)
   Genes: G_AMG47633__46__1

21. Quinate dehydrogenase, EC 1.1.1.24, 1.1.1.282
   NAD+ + Quinate => 2 H+ + 3-Dehydroquinate + NADH  (cytoplasm)
   Genes: G_AMG44624__46__1

22. Quinate dehydrogenase (NADP)
   NADP+ + Quinate => 2 H+ + 3-Dehydroquinate + NADPH  (cytoplasm)
   Genes: G_AMG44624__46__1